One subsystem of Lactobacillus casei strain AMBR2 (Tjmoutinho/Lactobacillus), a genome-scale metabolic model of Lacticaseibacillus casei: 13 reactions and 15 genes.
The model file names no subsystems; reactions are grouped by the subsystem or pathway that their identifiers have in BiGG, VMH, KEGG or MetaCyc, so a group may be only a fragment of its pathway.

1. D-xylose aldose-ketose-isomerase, EC 5.3.1.5
   Xylose <-> D-Lyxulose  (cytosol)
   Genes: 1582__SBML_DOTeSBML_DOT__peg_._411

2. UTP:alpha-D-glucose-1-phosphate uridylyltransferase, EC 2.7.7.9
   UTP + Glucose-1-phosphate <-> PPi + UDP-glucose  (cytosol)
   Genes: 1582__SBML_DOTeSBML_DOT__peg_._371

3. rxn05122, EC 3.2.1.67
   H2O + Digalacturonate <-> 2 D-Galacturonate  (cytosol)
   Genes: 1582__SBML_DOTeSBML_DOT__peg_._1590

4. D-Galacturonate aldose-ketose-isomerase, EC 5.3.1.12
   D-Galacturonate <-> D-Tagaturonate  (cytosol)
   Genes: 1582__SBML_DOTeSBML_DOT__peg_._1485

5. ATP:L-xylulose 1-phosphotransferase, EC 2.7.1.5
   ATP + L-Lyxulose <-> ADP + H+ + L-Xylulose 1-phosphate  (cytosol)
   Genes: 1582__SBML_DOTeSBML_DOT__peg_._2267

6. L-xylulose 1-phosphate glycolaldehyde-lyase (glycerone-phosphate-forming), EC 4.1.2.19
   L-Xylulose 1-phosphate <-> Glycerone-phosphate + Glycolaldehyde  (cytosol)
   Genes: 1582__SBML_DOTeSBML_DOT__peg_._1342 or 1582__SBML_DOTeSBML_DOT__peg_._2341

7. L-ribulose-5-phosphate 3-epimerase, EC 5.-.-.-, 5.1.3.1, 5.1.3.22
   L-ribulose-5-phosphate <-> L-Xylulose 5-phosphate  (cytosol)
   Genes: 1582__SBML_DOTeSBML_DOT__peg_._1184 or 1582__SBML_DOTeSBML_DOT__peg_._823

8. D-Mannonate:NAD+ 5-oxidoreductase, EC 1.1.1.57
   NAD + D-Mannonate <-> NADH + H+ + D-Fructuronate  (cytosol)
   Genes: 1582__SBML_DOTeSBML_DOT__peg_._1483

9. D-glucuronate aldose-ketose-isomerase, EC 5.3.1.12
   Glucuronate <-> D-Fructuronate  (cytosol)
   Genes: 1582__SBML_DOTeSBML_DOT__peg_._1485

10. L-Arabitol:NADP+ 1-oxidoreductase, EC 1.1.1.21
   NADP + L-Lyxitol <-> NADPH + H+ + L-Arabinose  (cytosol)
   Genes: 1582__SBML_DOTeSBML_DOT__peg_._1273

11. L-Arabinose aldose-ketose-isomerase, EC 5.3.1.4
   L-Arabinose <-> L-Ribulose  (cytosol)
   Genes: 1582__SBML_DOTeSBML_DOT__peg_._2309 or 1582__SBML_DOTeSBML_DOT__peg_._266

12. D-mannonate hydro-lyase, EC 4.2.1.8
   D-Mannonate -> H2O + 2-keto-3-deoxygluconate  (cytosol)
   Genes: 1582__SBML_DOTeSBML_DOT__peg_._1484

13. 2-Dehydro-3-deoxy-D-gluconate:NAD+ 5-oxidoreductase, EC 1.1.1.125, 1.1.1.127
   NAD + 2-keto-3-deoxygluconate <-> NADH + H+ + 2,5-Diketo-3-deoxy-D-gluconate  (cytosol)
   Genes: 1582__SBML_DOTeSBML_DOT__peg_._2301 or 1582__SBML_DOTeSBML_DOT__peg_._2301

Genes: 1582__SBML_DOTeSBML_DOT__peg_._2309, 1582__SBML_DOTeSBML_DOT__peg_._266, 1582__SBML_DOTeSBML_DOT__peg_._411, 1582__SBML_DOTeSBML_DOT__peg_._371, 1582__SBML_DOTeSBML_DOT__peg_._1590, 1582__SBML_DOTeSBML_DOT__peg_._2301, 1582__SBML_DOTeSBML_DOT__peg_._1485, 1582__SBML_DOTeSBML_DOT__peg_._2267, 1582__SBML_DOTeSBML_DOT__peg_._1184, 1582__SBML_DOTeSBML_DOT__peg_._823, 1582__SBML_DOTeSBML_DOT__peg_._1483, 1582__SBML_DOTeSBML_DOT__peg_._1273, 1582__SBML_DOTeSBML_DOT__peg_._1484, 1582__SBML_DOTeSBML_DOT__peg_._1342, 1582__SBML_DOTeSBML_DOT__peg_._2341

Subsystem: Pentose and glucuronate interconversions